N-glycan metabolism in Homo sapiens
Subsystem of blankName (saracardoso/Metabolic_Models), a genome-scale metabolic model of Homo sapiens. It holds 84 reactions and 69 genes.

1. MAR07274, EC 2.4.1.258
   dolichyl-phosphate-D-mannose + G00006 -> dolichyl-phosphate + G10595 + H+  (endoplasmic reticulum)
   Genes: ALG3
   KEGG R06258; MetaNetX MNXR110092

2. MAR07261, EC 2.4.1.256
   dolichyl-phosphate + H2O -> dolichol + Pi  (endoplasmic reticulum)
   Genes: ALG10
   KEGG R04861; MetaNetX MNXR109172, MNXR97724 Closed in the default model.

3. Dolichol Diffusion, Human (Uterus) (MAR00333), EC 3.6.1.43
   dolichol [endoplasmic reticulum] -> dolichol [cytosol]
   MetaNetX MNXR97704 Closed in the default model.

4. MAR07263, EC 2.7.1.108
   CTP + dolichol -> CDP + dolichyl-phosphate + H+  (cytosol)
   Genes: DOLK
   KEGG R01018; MetaNetX MNXR106791 Closed in the default model.

5. MAR07264, EC 2.7.8.15
   dolichyl-phosphate + UDP-N-acetylglucosamine -> N-acetyl-D-glucosaminyldiphosphodolichol + UMP  (cytosol)
   Genes: DPAGT1
   KEGG R05969; MetaNetX MNXR106786

6. MAR07265, EC 2.4.1.141
   N-acetyl-D-glucosaminyldiphosphodolichol + UDP-N-acetylglucosamine -> H+ + N,N-chitobiosyldiphosphodolichol + UDP  (cytosol)
   Genes: ALG13 or ALG14
   KEGG R05970; MetaNetX MNXR100208

7. MAR07266, EC 2.4.1.142
   GDP-mannose + N,N-chitobiosyldiphosphodolichol -> beta-D-mannosyldiacetylchitobiosyldiphosphodolichol + GDP + H+  (cytosol)
   Genes: ALG1
   KEGG R05972; MetaNetX MNXR108930

8. MAR07267, EC 2.4.1.132
   beta-D-mannosyldiacetylchitobiosyldiphosphodolichol + GDP-mannose -> alpha-D-mannosyl-beta-D-mannosyl-diacetylchitobiosyldiphosphodolichol + GDP + H+  (cytosol)
   Genes: ALG2
   KEGG R05002; MetaNetX MNXR109280

9. MAR07268, EC 2.4.1.257
   alpha-D-mannosyl-beta-D-mannosyl-diacetylchitobiosyldiphosphodolichol + GDP-mannose -> G00005 + GDP + H+  (cytosol)
   Genes: ALG2
   KEGG R06238; MetaNetX MNXR110084

10. MAR07269, EC 2.4.1.131
   G00005 + GDP-mannose -> G10526 + GDP + H+  (cytosol)
   Genes: ALG11
   KEGG R06127; MetaNetX MNXR110030

11. MAR07270, EC 2.4.1.131
   G10526 + GDP-mannose -> G00006 + GDP + H+  (cytosol)
   Genes: ALG11
   KEGG R06128; MetaNetX MNXR110031

12. MAR07271, EC 2.4.1.83
   dolichyl-phosphate + GDP-mannose -> dolichyl-phosphate-D-mannose + GDP  (cytosol)
   Genes: (DPM1 and DPM2 and DPM3) or ALG12
   KEGG R01009; MetaNetX MNXR106788

13. UDPglucose:Dolichyl-Phosphate Beta-D-Glucosyltransferase (Liver) (MAR01818), EC 2.4.1.117
   dolichyl-phosphate + UDP-glucose -> UDP + dolichyl-D-glucosyl-phosphate  (cytosol)
   Genes: ALG5
   Evidence: PMID 8280060
   MetaNetX MNXR105050

14. Dolichyl Beta-D-Glucosyl Phosphate Flippase (Liver) (MAR00316)
   dolichyl-D-glucosyl-phosphate [cytosol] -> dolichyl-D-glucosyl-phosphate [endoplasmic reticulum]
   Evidence: PMID 12137737
   MetaNetX MNXR97697

15. MAR07279, EC 2.4.1.267
   dolichyl-D-glucosyl-phosphate + G00007 -> dolichyl-phosphate + G10598 + H+  (endoplasmic reticulum)
   Genes: ALG6
   KEGG R06262; MetaNetX MNXR110096

16. MAR07278, EC 2.4.1.117
   dolichyl-phosphate + UDP-glucose -> dolichyl-D-glucosyl-phosphate + UDP  (endoplasmic reticulum)
   Genes: ALG5
   KEGG R01005; MetaNetX MNXR106784

17. MAR07280, EC 2.4.1.265
   dolichyl-D-glucosyl-phosphate + G10598 -> dolichyl-phosphate + G10599 + H+  (endoplasmic reticulum)
   Genes: ALG8
   KEGG R06263; MetaNetX MNXR110097

18. MAR07281, EC 2.4.1.256
   dolichyl-D-glucosyl-phosphate + G10599 -> (Glc)3 (GlcNAc)2 (Man)9 (PP-Dol)1 + dolichyl-phosphate + H+  (endoplasmic reticulum)
   Genes: ALG10 or ALG10B or ALG8
   KEGG R06264; MetaNetX MNXR110098

19. MAR07285, EC 2.4.99.18
   (Glc)3 (GlcNAc)2 (Man)9 (PP-Dol)1 + [protein]-L-asparagine -> (alpha-D-Glucosyl)3-(alpha-D-mannosyl)8-beta-D-mannosyl-diacetylchitobiosyl-L-asparagine (protein) + dolichyl-diphosphate + H+  (endoplasmic reticulum)
   Genes: (RPN2 and DAD1 and STT3A and RPN1 and DDOST) or (TUSC3 and RPN2 and DAD1 and STT3B and RPN1 and DDOST)
   MetaNetX MNXR97691

20. MAR07286, EC 3.2.1.106
   (alpha-D-Glucosyl)3-(alpha-D-mannosyl)8-beta-D-mannosyl-diacetylchitobiosyl-L-asparagine (protein) + H2O -> (alpha-D-Glucosyl)2-(alpha-D-mannosyl)8-beta-D-mannosyl-diacetylchitobiosyl-L-asparagine (protein) + glucose  (endoplasmic reticulum)
   Genes: MOGS
   MetaNetX MNXR101502

21. MAR07287, EC 3.2.1.84
   (alpha-D-Glucosyl)2-(alpha-D-mannosyl)8-beta-D-mannosyl-diacetylchitobiosyl-L-asparagine (protein) + H2O -> (alpha-D-Glucosyl)-(alpha-D-mannosyl)8-beta-D-mannosyl-diacetylchitobiosyl-L-asparagine (protein) + glucose  (endoplasmic reticulum)
   Genes: GANAB
   MetaNetX MNXR101506

22. MAR07288
   (alpha-D-Glucosyl)-(alpha-D-mannosyl)8-beta-D-mannosyl-diacetylchitobiosyl-L-asparagine (protein) + H2O -> glucosyl-(alpha-D-mannosyl)7-beta-D-mannosyl-diacetylchitobiosyl-L-asparagine, isoform C (protein) + mannose  (endoplasmic reticulum)
   MetaNetX MNXR101381 Closed in the default model.

23. MAR07291, EC 3.2.1.113
   glucosyl-(alpha-D-mannosyl)7-beta-D-mannosyl-diacetylchitobiosyl-L-asparagine, isoform C (protein) + H2O -> glucosyl-(alpha-D-mannosyl)6-beta-D-mannosyl-diacetylchitobiosyl-L-asparagine (protein) + mannose  (endoplasmic reticulum)
   Genes: MAN1A1 or MAN1C1 or MAN1B1 or MAN1A2
   MetaNetX MNXR101378 Closed in the default model.

24. MAR07289, EC 3.2.1.113
   (alpha-D-Glucosyl)-(alpha-D-mannosyl)8-beta-D-mannosyl-diacetylchitobiosyl-L-asparagine (protein) + H2O -> glucosyl-(alpha-D-mannosyl)7-beta-D-mannosyl-diacetylchitobiosyl-L-asparagine, isoform B (protein) + mannose  (endoplasmic reticulum)
   Genes: MAN1A1 or MAN1C1 or MAN1B1 or MAN1A2
   MetaNetX MNXR101379

25. MAR07292
   glucosyl-(alpha-D-mannosyl)7-beta-D-mannosyl-diacetylchitobiosyl-L-asparagine, isoform B (protein) + H2O -> glucosyl-(alpha-D-mannosyl)6-beta-D-mannosyl-diacetylchitobiosyl-L-asparagine (protein) + mannose  (endoplasmic reticulum)
   MetaNetX MNXR101380

26. MAR07290
   (alpha-D-Glucosyl)-(alpha-D-mannosyl)8-beta-D-mannosyl-diacetylchitobiosyl-L-asparagine (protein) + H2O -> (alpha-D-mannosyl)8-beta-D-mannosyl-diacetylchitobiosyl-L-asparagine (protein) + glucose  (endoplasmic reticulum)
   MetaNetX MNXR101511 Closed in the default model.

27. MAR07293, EC 3.2.1.113
   (alpha-D-mannosyl)8-beta-D-mannosyl-diacetylchitobiosyl-L-asparagine (protein) + H2O -> (alpha-D-mannosyl)7-beta-D-mannosyl-diacetylchitobiosyl-L-asparagine, isoform B (protein) + mannose  (endoplasmic reticulum)
   Genes: MAN1A1 or MAN1C1 or MAN1B1 or MAN1A2
   MetaNetX MNXR101652 Closed in the default model.

28. MAR08691
   dolichyl-diphosphate + H2O -> dolichyl-phosphate + H+ + Pi  (endoplasmic reticulum)
   Genes: DOLPP1
   KEGG R01004; MetaNetX MNXR106783

29. MAR08692
   dolichyl-D-glucosyl-phosphate + H2O -> dolichyl-phosphate + glucose + H+  (endoplasmic reticulum)
   MetaNetX MNXR97703 Closed in the default model.

30. MAR07275, EC 2.4.1.259
   dolichyl-phosphate-D-mannose + G10595 -> dolichyl-phosphate + G10596 + H+  (endoplasmic reticulum)
   Genes: (DPM1 and DPM2 and DPM3) or ALG9
   KEGG R06259; MetaNetX MNXR110093

31. MAR07276, EC 2.4.1.260
   dolichyl-phosphate-D-mannose + G10596 -> dolichyl-phosphate + G10597 + H+  (endoplasmic reticulum)
   Genes: ALG12 or ALG3
   KEGG R06260; MetaNetX MNXR110094

32. MAR07277, EC 2.4.1.261
   dolichyl-phosphate-D-mannose + G10597 -> dolichyl-phosphate + G00007 + H+  (endoplasmic reticulum)
   Genes: ALG9
   KEGG R06261; MetaNetX MNXR110095

33. MAR07301
   (alpha-D-Glucosyl)3-(alpha-D-mannosyl)8-beta-D-mannosyl-diacetylchitobiosyl-L-asparagine (protein) + 4 H2O -> (alpha-D-mannosyl)7-beta-D-mannosyl-diacetylchitobiosyl-L-asparagine, isoform A (protein) + 3 glucose + mannose  (Golgi apparatus)
   MetaNetX MNXR97928 Closed in the default model.

34. MAR07310, EC 3.2.1.113
   (alpha-D-mannosyl)7-beta-D-mannosyl-diacetylchitobiosyl-L-asparagine, isoform A (protein) + H2O -> (alpha-D-mannosyl)6-beta-D-mannosyl-diacetylchitobiosyl-L-asparagine (protein) (A) + mannose  (Golgi apparatus)
   Genes: MAN1A1 or MAN1C1 or MAN1B1 or MAN1A2
   MetaNetX MNXR101646 Closed in the default model.

35. MAR07315, EC 3.2.1.113
   (alpha-D-mannosyl)6-beta-D-mannosyl-diacetylchitobiosyl-L-asparagine (protein) (A) + H2O -> (alpha-D-mannosyl)5-beta-D-mannosyl-diacetylchitobiosyl-L-asparagine (protein) (C) + mannose  (Golgi apparatus)
   Genes: MAN1A1 or MAN1C1 or MAN1B1 or MAN1A2
   MetaNetX MNXR101644 Closed in the default model.

36. MAR07320, EC 3.2.1.113
   (alpha-D-mannosyl)5-beta-D-mannosyl-diacetylchitobiosyl-L-asparagine (protein) (C) + H2O -> (alpha-D-mannosyl)4-beta-D-mannosyl-diacetylchitobiosyl-L-asparagine (protein) + mannose  (Golgi apparatus)
   Genes: MAN1A1 or MAN1C1 or MAN1B1 or MAN1A2
   MetaNetX MNXR101638 Closed in the default model.

37. MAR07323, EC 2.4.1.101
   (alpha-D-mannosyl)4-beta-D-mannosyl-diacetylchitobiosyl-L-asparagine (protein) + UDP-N-acetylglucosamine -> H+ + nm4masn + UDP  (Golgi apparatus)
   Genes: MGAT1
   MetaNetX MNXR101288

38. MAR07324, EC 3.2.1.114
   2 H2O + nm4masn -> 2 mannose + nm2masn  (Golgi apparatus)
   Genes: MAN2A1 or MAN2A2
   MetaNetX MNXR101283

39. MAR07325, EC 2.4.1.143
   nm2masn + UDP-N-acetylglucosamine -> H+ + n2m2masn + UDP  (Golgi apparatus)
   Genes: MGAT2
   MetaNetX MNXR101310

40. MAR07326, EC 2.4.1.144
   n2m2masn + UDP-N-acetylglucosamine -> H+ + n2m2nmasn + UDP  (Golgi apparatus)
   Genes: MGAT3
   KEGG R05986; MetaNetX MNXR101293, MNXR109977

41. MAR07327, EC 2.4.1.145
   n2m2masn + UDP-N-acetylglucosamine -> G00020 + H+ + UDP  (Golgi apparatus)
   Genes: MGAT4A or MGAT4B or MGAT4C
   KEGG R05987; MetaNetX MNXR109978 Closed in the default model.

42. MAR07328, EC 2.4.1.155
   G00020 + UDP-N-acetylglucosamine -> G00021 + H+ + UDP  (Golgi apparatus)
   Genes: MGAT5
   KEGG R05991; MetaNetX MNXR109982 Closed in the default model.

43. MAR07329, EC 2.4.1.201
   G00021 + UDP-N-acetylglucosamine -> G00022 + H+ + UDP  (Golgi apparatus)
   Genes: MGAT4C
   Evidence: PMID 10570912
   KEGG R05992; MetaNetX MNXR109983 Closed in the default model.

44. MAR07332, EC 2.4.1.68
   GDP-L-fucose + n2m2masn -> fn2m2masn + GDP + H+  (Golgi apparatus)
   Genes: FUT8
   MetaNetX MNXR99085 Closed in the default model.

45. MAR07333, EC 2.4.1.38
   fn2m2masn + 2 UDP-galactose -> 2 H+ + l2fn2m2masn + 2 UDP  (Golgi apparatus)
   Genes: B4GALT1 or B4GALT2 or B4GALT5 or B4GALT3
   MetaNetX MNXR99822 Closed in the default model.

46. MAR07334, EC 2.4.99.1
   2 CMP-N-acetylneuraminate + l2fn2m2masn -> 2 CMP + 2 H+ + PA6  (Golgi apparatus)
   Genes: ST6GAL1 or ST6GAL2
   MetaNetX MNXR104148 Closed in the default model.

47. MAR08693, EC 2.4.1.145
   n2m2masn + UDP-N-acetylglucosamine -> H+ + n3m2masn + UDP  (Golgi apparatus)
   Genes: MGAT4A or MGAT4B or MGAT4C
   MetaNetX MNXR101292 Closed in the default model.

48. MAR08694, EC 2.4.1.155
   n3m2masn + UDP-N-acetylglucosamine -> H+ + n4m2masn + UDP  (Golgi apparatus)
   Genes: MGAT5
   MetaNetX MNXR101308 Closed in the default model.

49. MAR08695
   n4m2masn + UDP-N-acetylglucosamine -> H+ + n5m2masn + UDP  (Golgi apparatus)
   MetaNetX MNXR101304 Closed in the default model.

50. MAR07313, EC 3.2.1.113
   (alpha-D-mannosyl)7-beta-D-mannosyl-diacetylchitobiosyl-L-asparagine, isoform A (protein) + H2O -> (alpha-D-mannosyl)6-beta-D-mannosyl-diacetylchitobiosyl-L-asparagine (protein) (C) + mannose  (Golgi apparatus)
   Genes: MAN1A1 or MAN1C1 or MAN1B1 or MAN1A2
   MetaNetX MNXR101649 Closed in the default model.

51. MAR07319, EC 3.2.1.113
   (alpha-D-mannosyl)6-beta-D-mannosyl-diacetylchitobiosyl-L-asparagine (protein) (C) + H2O -> (alpha-D-mannosyl)5-beta-D-mannosyl-diacetylchitobiosyl-L-asparagine (protein) (C) + mannose  (Golgi apparatus)
   Genes: MAN1A1 or MAN1C1 or MAN1B1 or MAN1A2
   MetaNetX MNXR101645 Closed in the default model.

52. MAR07302
   (alpha-D-Glucosyl)2-(alpha-D-mannosyl)8-beta-D-mannosyl-diacetylchitobiosyl-L-asparagine (protein) + 3 H2O -> (alpha-D-mannosyl)7-beta-D-mannosyl-diacetylchitobiosyl-L-asparagine, isoform A (protein) + 2 glucose + mannose  (Golgi apparatus)
   MetaNetX MNXR97927 Closed in the default model.

53. MAR07303
   (alpha-D-Glucosyl)-(alpha-D-mannosyl)8-beta-D-mannosyl-diacetylchitobiosyl-L-asparagine (protein) + 2 H2O -> (alpha-D-mannosyl)7-beta-D-mannosyl-diacetylchitobiosyl-L-asparagine, isoform A (protein) + glucose + mannose  (Golgi apparatus)
   MetaNetX MNXR97926 Closed in the default model.

54. MAR07304
   glucosyl-(alpha-D-mannosyl)7-beta-D-mannosyl-diacetylchitobiosyl-L-asparagine, isoform C (protein) + 2 H2O -> (alpha-D-mannosyl)6-beta-D-mannosyl-diacetylchitobiosyl-L-asparagine (protein) (C) + glucose + mannose  (Golgi apparatus)
   MetaNetX MNXR97929 Closed in the default model.

55. MAR07305
   glucosyl-(alpha-D-mannosyl)7-beta-D-mannosyl-diacetylchitobiosyl-L-asparagine, isoform B (protein) + 2 H2O -> (alpha-D-mannosyl)6-beta-D-mannosyl-diacetylchitobiosyl-L-asparagine (protein) (B2) + glucose + mannose  (Golgi apparatus)
   MetaNetX MNXR97930 Closed in the default model.

56. MAR07317, EC 3.2.1.113
   (alpha-D-mannosyl)6-beta-D-mannosyl-diacetylchitobiosyl-L-asparagine (protein) (B2) + H2O -> (alpha-D-mannosyl)5-beta-D-mannosyl-diacetylchitobiosyl-L-asparagine (protein) (B1) + mannose  (Golgi apparatus)
   Genes: MAN1A1 or MAN1C1 or MAN1B1 or MAN1A2
   MetaNetX MNXR101642 Closed in the default model.

57. MAR07321, EC 3.2.1.113
   (alpha-D-mannosyl)5-beta-D-mannosyl-diacetylchitobiosyl-L-asparagine (protein) (B1) + H2O -> (alpha-D-mannosyl)4-beta-D-mannosyl-diacetylchitobiosyl-L-asparagine (protein) + mannose  (Golgi apparatus)
   Genes: MAN1A1 or MAN1C1 or MAN1B1 or MAN1A2
   MetaNetX MNXR101639

58. MAR07318, EC 3.2.1.113
   (alpha-D-mannosyl)6-beta-D-mannosyl-diacetylchitobiosyl-L-asparagine (protein) (B2) + H2O -> (alpha-D-mannosyl)5-beta-D-mannosyl-diacetylchitobiosyl-L-asparagine (protein) (B2) + mannose  (Golgi apparatus)
   Genes: MAN1A1 or MAN1C1 or MAN1B1 or MAN1A2
   MetaNetX MNXR101643 Closed in the default model.

59. MAR07322, EC 3.2.1.113
   (alpha-D-mannosyl)5-beta-D-mannosyl-diacetylchitobiosyl-L-asparagine (protein) (B2) + H2O -> (alpha-D-mannosyl)4-beta-D-mannosyl-diacetylchitobiosyl-L-asparagine (protein) + mannose  (Golgi apparatus)
   Genes: MAN1A1 or MAN1C1 or MAN1B1 or MAN1A2
   MetaNetX MNXR101640 Closed in the default model.

60. MAR07306
   glucosyl-(alpha-D-mannosyl)6-beta-D-mannosyl-diacetylchitobiosyl-L-asparagine (protein) + 2 H2O -> (alpha-D-mannosyl)5-beta-D-mannosyl-diacetylchitobiosyl-L-asparagine (protein) (B1) + glucose + mannose  (Golgi apparatus)
   MetaNetX MNXR97931

61. MAR07308, EC 3.2.1.113
   (alpha-D-mannosyl)8-beta-D-mannosyl-diacetylchitobiosyl-L-asparagine (protein) + H2O -> (alpha-D-mannosyl)7-beta-D-mannosyl-diacetylchitobiosyl-L-asparagine, isoform A (protein) + mannose  (Golgi apparatus)
   Genes: MAN1A1 or MAN1C1 or MAN1B1 or MAN1A2
   MetaNetX MNXR101651 Closed in the default model.

62. MAR07309, EC 3.2.1.113
   (alpha-D-mannosyl)8-beta-D-mannosyl-diacetylchitobiosyl-L-asparagine (protein) + H2O -> (alpha-D-mannosyl)7-beta-D-mannosyl-diacetylchitobiosyl-L-asparagine, isoform C (protein) + mannose  (Golgi apparatus)
   Genes: MAN1A1 or MAN1C1 or MAN1B1 or MAN1A2
   MetaNetX MNXR101653 Closed in the default model.

63. MAR07314, EC 3.2.1.113
   (alpha-D-mannosyl)7-beta-D-mannosyl-diacetylchitobiosyl-L-asparagine, isoform C (protein) + H2O -> (alpha-D-mannosyl)6-beta-D-mannosyl-diacetylchitobiosyl-L-asparagine (protein) (C) + mannose  (Golgi apparatus)
   Genes: MAN1A1 or MAN1C1 or MAN1B1 or MAN1A2
   MetaNetX MNXR101650 Closed in the default model.

64. MAR07311, EC 3.2.1.113
   (alpha-D-mannosyl)7-beta-D-mannosyl-diacetylchitobiosyl-L-asparagine, isoform B (protein) + H2O -> (alpha-D-mannosyl)6-beta-D-mannosyl-diacetylchitobiosyl-L-asparagine (protein) (B1) + mannose  (Golgi apparatus)
   Genes: MAN1A1 or MAN1C1 or MAN1B1 or MAN1A2
   MetaNetX MNXR101647 Closed in the default model.

65. MAR07316, EC 3.2.1.113
   (alpha-D-mannosyl)6-beta-D-mannosyl-diacetylchitobiosyl-L-asparagine (protein) (B1) + H2O -> (alpha-D-mannosyl)5-beta-D-mannosyl-diacetylchitobiosyl-L-asparagine (protein) (B1) + mannose  (Golgi apparatus)
   Genes: MAN1A1 or MAN1C1 or MAN1B1 or MAN1A2
   MetaNetX MNXR101641 Closed in the default model.

66. MAR07312, EC 3.2.1.113
   (alpha-D-mannosyl)7-beta-D-mannosyl-diacetylchitobiosyl-L-asparagine, isoform B (protein) + H2O -> (alpha-D-mannosyl)6-beta-D-mannosyl-diacetylchitobiosyl-L-asparagine (protein) (B2) + mannose  (Golgi apparatus)
   Genes: MAN1A1 or MAN1C1 or MAN1B1 or MAN1A2
   MetaNetX MNXR101648 Closed in the default model.

67. MAR07580, EC 3.2.1.51
   H2O + PA6 -> 6-deoxy-L-galactose + de-Fuc form of PA6  (extracellular)
   Genes: FUCA2 or FUCA1
   MetaNetX MNXR99684 Closed in the default model.

68. MAR07582, EC 3.2.1.51
   H2O + PA6 -> 6-deoxy-L-galactose + de-Fuc form of PA6  (lysosome)
   Genes: FUCA2 or FUCA1
   MetaNetX MNXR99684 Closed in the default model.

69. MAR07574, EC 3.5.1.26
   de-Fuc form of PA6 + H2O -> [protein]-L-asparagine + de-Fuc form of PA6 (wo peptide linkage)  (lysosome)
   Genes: AGA
   MetaNetX MNXR100045

70. MAR07575, EC 3.2.1.96
   de-Fuc form of PA6 (wo peptide linkage) + H2O -> de-Fuc, GlcNAc removed PA6 (wo peptide linkage) + N-acetylglucosamine  (lysosome)
   Genes: ENGASE
   MetaNetX MNXR97919

71. MAR07576, EC 3.4.16.5, 3.2.1.18, 3.2.1.23
   de-Fuc, GlcNAc removed PA6 (wo peptide linkage) + 2 H2O -> l2n2m2mn + 2 N-acetylneuraminate  (lysosome)
   Genes: CTSA or NEU2 or NEU3 or GLB1 or NEU4 or NEU1
   MetaNetX MNXR104385

72. MAR07577, EC 3.1.6.4, 3.2.1.18, 3.2.1.23, 3.4.16.5
   2 H2O + l2n2m2mn -> 2 galactose + n2m2mn  (lysosome)
   Genes: CTSA and GALNS and GLB1 and NEU1
   MetaNetX MNXR99944

73. MAR07578, EC 3.2.1.52
   2 H2O + n2m2mn -> (alpha-D-mannosyl)2-beta-D-mannosyl-N-acetylglucosamine + 2 N-acetylglucosamine  (lysosome)
   Genes: HEXB or HEXD or HEXA
   MetaNetX MNXR95629

74. MAR07428, EC 3.2.1.24
   (alpha-D-mannosyl)2-beta-D-mannosyl-N-acetylglucosamine + 2 H2O -> beta-1,4-mannose-N-acetylglucosamine + 2 mannose  (lysosome)
   Genes: MAN2B2 or MAN2B1 or MAN2C1
   MetaNetX MNXR96148

75. MAR07429, EC 3.2.1.25
   beta-1,4-mannose-N-acetylglucosamine + H2O -> mannose + N-acetylglucosamine  (lysosome)
   Genes: MANBA
   MetaNetX MNXR96372

76. MAR07585, EC 3.5.1.26
   H2O + n2m2nmasn -> [protein]-L-asparagine + n2m2nm  (lysosome)
   Genes: AGA
   MetaNetX MNXR100043

77. MAR07586
   H2O + n2m2nm -> n2m2nmn + N-acetylglucosamine  (lysosome)
   Genes: ENGASE
   MetaNetX MNXR97920

78. MAR07587, EC 3.2.1.52
   3 H2O + n2m2nmn -> (alpha-D-mannosyl)2-beta-D-mannosyl-N-acetylglucosamine + 3 N-acetylglucosamine  (lysosome)
   Genes: HEXB or HEXD or HEXA
   MetaNetX MNXR95627

79. MAR01532, EC 2.5.1.10
   PPi + trans,trans,cis-geranyl-geranyl-pp -> dimethylallyl-PP + farnesyl-PP  (cytosol)
   Genes: GGPS1 or FDPS
   Evidence: PMID 9741684, 9054372
   MetaNetX MNXR103887 Closed in the default model.

80. Farnesyltranstransferase (Trans, Trans, Cis-Geranylgeranyl Diphosphate-Generating) (MAR11409), EC 6.3.2.17
   farnesyl-PP + isopentenyl-pPP -> PPi + trans,trans,cis-geranyl-geranyl-pp  (cytosol)
   MetaNetX MNXR99666 Closed in the default model.

81. MAR07254, EC 2.5.1.87
   16 isopentenyl-pPP + trans,trans,cis-geranyl-geranyl-pp -> dehydrodolichol-diphosphate + 16 PPi  (cytosol)
   Genes: DHDDS
   KEGG R05556; MetaNetX MNXR100138, MNXR109678 Closed in the default model.

82. MAR07258
   dehydrodolichol-diphosphate + H2O -> dehydrodolichol-phosphate + H+ + Pi  (cytosol)
   MetaNetX MNXR97229 Closed in the default model.

83. MAR07259
   dehydrodolichol-phosphate + H2O -> dehydrodolichol + Pi  (cytosol)
   MetaNetX MNXR97232 Closed in the default model.

84. MAR07260
   dehydrodolichol + H+ + NADPH -> dolichol + NADP+  (cytosol)
   MetaNetX MNXR97235 Closed in the default model.